Organism: Caenorhabditis elegans
Category: Metabolic

Summary
A triglyceride (TG, triacylglycerol, TAG, or triacylglyceride) is an ester derived from glycerol and three fatty acids. Triglycerides are the main constituents of body fat in humans and other animals, as well as vegetable fat (Wikipedia). De novo biosynthesis of triglycerides is also known as the phosphatidic acid pathway. All membrane-localized enzymes are coloured dark green in the image. First, dihydroxyacetone phosphate (or glycerone phosphate) from glycolysis is used by the cytoplasmic enzyme glycerol-3-phosphate dehydrogenase [NAD(+)] to synthesize sn-glycerol 3-phosphate. Second, the mitochondrial outer membrane enzyme glycerol-3-phosphate acyltransferase esterifies an acyl-group to the sn-1 position of sn-glycerol 3-phosphate to form 1-acyl-sn-glycerol 3-phosphate (lysophosphatidic acid or LPA). The next three steps are localized to the endoplasmic reticulum membrane. The enzyme 1-acyl-sn-glycerol-3-phosphate acyltransferase converts LPA into phosphatidic acid (1,2-diacyl-sn-glycerol 3-phosphate) by esterifying an acyl-group to the sn-2 position of the glycerol backbone. Next, phosphatidate phosphatase catalyzes the conversion of phosphatidic acid into diacylglycerol. Last, the enzyme diacylglycerol O-acyltransferase synthesizes triacylglycerol from diacylglycerol and a fatty acyl-CoA.

Reactions and transport
1. NADH + Dihydroxyacetone phosphate + Hydrogen Ion => NAD + Glycerol 3-phosphate; catalyst: Glycerol-3-phosphate dehydrogenase [NAD(+)], cytoplasmic (gpdh-2)
2. Glycerol 3-phosphate + cis-Vaccenoyl-CoA => Coenzyme A + LPA(18:1(11Z)/0:0); catalyst: Probable glycerol-3-phosphate acyltransferase, mitochondrial (acl-6)
3. Transport: LPA(18:1(11Z)/0:0) [Mitochondrial Outer Membrane] => LPA(18:1(11Z)/0:0) [Endoplasmic Reticulum Membrane]
4. Eicosanoyl-CoA + LPA(18:1(11Z)/0:0) => Coenzyme A + PA(18:1(11Z)/20:0); catalyst: Putative 1-acyl-sn-glycerol-3-phosphate acyltransferase acl-1 (acl-1)
5. Water + PA(18:1(11Z)/20:0) => DG(18:1(11Z)/20:0/0:0) + Phosphate; catalyst: LiPIN (Mammalian lipodystrophy associated) homolog (lpin-1)
6. DG(18:1(11Z)/20:0/0:0) + Meadoyl-CoA => Coenzyme A + TG(18:1(11Z)/20:0/20:3(5Z,8Z,11Z)); catalyst: O-acyltransferase (mboa-2)

Linked pathways
Glycolysis via Dihydroxyacetone phosphate

Proteins
Probable glycerol-3-phosphate dehydrogenase 2 (gpdh-2, P34517); O-acyltransferase (mboa-2, Q9NCE1); LiPIN (Mammalian lipodystrophy associated) homolog (lpin-1, Q9XXT5); Putative 1-acyl-sn-glycerol-3-phosphate acyltransferase acl-1 (acl-1, Q93841); Probable glycerol-3-phosphate acyltransferase, mitochondrial (acl-6, Q22949)

Metabolites
Coenzyme A; DG(18:1(11Z)/20:0/0:0); Dihydroxyacetone phosphate; Eicosanoyl-CoA; Glycerol 3-phosphate; Hydrogen Ion; LPA(18:1(11Z)/0:0); Meadoyl-CoA; NAD; NADH; PA(18:1(11Z)/20:0); Phosphate; TG(18:1(11Z)/20:0/20:3(5Z,8Z,11Z)); Water; cis-Vaccenoyl-CoA

Pathway: De Novo Triacylglycerol Biosynthesis TG(18:1(11Z)/20:0/20:3(5Z,8Z,11Z)) (SMP0086219, PW087238)